# Ascorbate and aldarate metabolism - Brucella suis ATCC 23445
KEGG pathway bmt00053
Organism: Brucella suis ATCC 23445 (Prokaryotes > Bacteria > Alphaproteobacteria > Brucella)
Genes are placed on KEGG's reference pathway by orthology. The organism may not use every step.
Class: Metabolism > Carbohydrate metabolism

[Reactions]
* UDP-glucose => UDP-glucuronate. UDP-glucose + H2O + 2 NAD+ <=> UDP-glucuronate + 2 NADH + 2 H+ (R00286, EC 1.1.1.22). Catalysed by UDPglucose 6-dehydrogenase: BSUIS_B0541.
* D-Glucuronolactone <=> D-Glucarate. D-Glucuronolactone + NAD+ + 2 H2O <=> D-Glucarate + NADH + H+ (R02957, EC 1.2.1.3). Catalysed by aldehyde dehydrogenase (NAD+): BSUIS_B1009.
* 2,5-Dioxopentanoate <=> 2-Oxoglutarate. 2,5-Dioxopentanoate + NADP+ + H2O <=> 2-Oxoglutarate + NADPH + H+ (R00264, EC 1.2.1.3). Catalysed by aldehyde dehydrogenase (NAD+): BSUIS_B1009.
